# Cardiolipin Biosynthesis CL(12:0/18:1(11Z)/18:1(9Z)/22:1(11Z)) (SMP0007116, PW007974)

Organism: Saccharomyces cerevisiae
Category: Metabolic

## Summary
The biosynthesis of cardiolipin (CL) begins in the endoplasmic reticulum. Glycerone phosphate interacts with an NADPH resulting in the release of NADP and glycerol 3-phosphate. Glycerol 3-phosphate reacts with glycerol-3-phosphate O-acyltransferase resulting in the release of 1-acyl-sn-glycerol 3-phosphate (lysophosphatidic acid or LysoPA). The resulting compound reacts with an acyl-CoA via lysophosphatidate acyltransferase, resulting in the release of a phosphatidic acid (PA or 1,2-diacyl-sn-glycerol 3-phosphate). Phosphatidic acid is transported to the mitochondrial outer membrane. Once in, it gets transported into the mitochondrial inner membrane. The phosphatidic acid reacts with cytidine triphosphate through a phosphatidate cytidyltransferase resulting in the release of a CDP-diacylglycerol (CDP-DG). The resulting compound reacts with a glycerol 3-phosphate through a CDP-diacylglycerol-glycerol-3-phosphate 3-phosphatidyltransferase resulting in the release of cytidine monophosphate and phosphatidylglycerophosphate (PGP). PGP reacts with phosphatidylglycerophosphatase GEP4 resulting in the release of phosphatidylglycerol (PG). PG reacts with a CDP-DG through a cardiolipin synthase resulting in the release of CL and cytidine monophosphate. Cardiolipin remodelling begins with the removal of an acyl chain to form 1-monolysocardiolipin (1-MLCL) via the lipase Cld1p. This is followed by the enzyme Taz1p transferring an acyl chain from a phospholipid (e.g. phosphatidylcholine) to reform cardiolipin.

## Steps
1. Hydrogen Ion + Glycerone phosphate + NADPH => NADP + Glycerol 3-phosphate
2. (2E)-Hexadecenoyl-CoA + Glycerol 3-phosphate => Coenzyme A + 1-palmitoylglycerol 3-phosphate; catalyst: Glycerol-3-phosphate O-acyltransferase (GPT2, SCT1)
3. Palmityl-CoA + 1-palmitoylglycerol 3-phosphate => Coenzyme A + PA(12:0/18:1(11Z)); catalyst: oleoyl-CoA: lysophosphatidate acyltransferase (LOA1, ALE1, TGL4, SLC1, TGL5)
4. Transport: PA(12:0/18:1(11Z)) [Mitochondrial Outer Membrane] => PA(12:0/18:1(11Z)) [Inner Membrane]; transporter: Ups1/Mdm35p heterodimer (UPS1, MDM35)
5. Transport: PA(12:0/18:1(11Z)) [Endoplasmic Reticulum] => PA(12:0/18:1(11Z)) [Mitochondrial Outer Membrane]; transporter: ERMES COMPLEX (MMM1, MDM12, MDM10, MDM34)
6. PA(12:0/18:1(11Z)) + Cytidine triphosphate + Hydrogen Ion => CDP-DG(12:0/18:1(11Z)) + Pyrophosphate; catalyst: Phosphatidate cytidylyltransferase (CDS1, TAM41); EC 2.7.7.41
7. CDP-DG(12:0/18:1(11Z)) + Glycerol 3-phosphate => Cytidine monophosphate + Hydrogen Ion + PGP(12:0/18:1(11Z)); catalyst: CDP-diacylglycerol--glycerol-3-phosphate 3-phosphatidyltransferase (PGS1); EC 2.7.8.5
8. Water + PGP(12:0/18:1(11Z)) => PG(12:0/18:1(11Z)) + Phosphate; catalyst: Phosphatidylglycerophosphatase GEP4, mitochondrial (GEP4); EC 3.1.3.27
9. PG(12:0/18:1(11Z)) + CDP-DG(16:0/16:0) => Cytidine monophosphate + Hydrogen Ion + CL(12:0/18:1(11Z)/18:1(9Z)/22:1(11Z)); catalyst: Cardiolipin synthase (CMP-forming) (CRD1); EC 2.7.8.41
10. CL(12:0/18:1(11Z)/18:1(9Z)/22:1(11Z)) => CL(12:0/18:1(11Z)/18:1(9Z)/22:1(11Z)) (the change is not specified)
11. CL(12:0/18:1(11Z)/18:1(9Z)/22:1(11Z)) => 1-MLCL(0:0/16:0/16:0/16:0); catalyst: lipase Cldp1 (CENPK1137D_3078)
12. 1-MLCL(0:0/16:0/16:0/16:0) => 2-MLCL(16:0/16:0/16:0/0:0)
13. 2-MLCL(16:0/16:0/16:0/0:0) => 2-MLCL(16:0/16:0/16:0/0:0) (the change is not specified)
14. 2-MLCL(16:0/16:0/16:0/0:0) => CL(12:0/18:1(11Z)/18:1(9Z)/22:1(11Z)); catalyst: transacylase Taz1p (CENPK1137D_1833)

## Proteins
Glycerol-3-phosphate O-acyltransferase 2 (GPT2, P36148); Glycerol-3-phosphate O-acyltransferase 1 (SCT1, P32784); acyl-CoA:lyso-phospholipid acyltransferase (ALE1, Q08548); Probable 1-acyl-sn-glycerol-3-phosphate acyltransferase (SLC1, P33333); Lipase 4 (TGL4, P36165); Lysophosphatidic acid:oleoyl-CoA acyltransferase 1 (LOA1, Q06508); Lipase 5 (TGL5, Q12043); CDP-diacylglycerol--glycerol-3-phosphate 3-phosphatidyltransferase (PGS1, P25578); Phosphatidate cytidylyltransferase, mitochondrial (TAM41, P53230); Phosphatidylglycerophosphatase GEP4, mitochondrial (GEP4, P38812); Protein UPS1, mitochondrial (UPS1, Q05776); Mitochondrial distribution and morphology protein 34 (MDM34, P53083); Phosphatidate cytidylyltransferase (CDS1, P38221); Mitochondrial distribution and morphology protein 35 (MDM35, O60200); Maintenance of mitochondrial morphology protein 1 (MMM1, P41800); Mitochondrial distribution and morphology protein 10 (MDM10, P18409); Mitochondrial distribution and morphology protein 12 (MDM12, Q92328); Cardiolipin synthase (CMP-forming) (CRD1, Q07560); lipase Cldp1 (CENPK1137D_3078, N1P9W4); transacylase Taz1p (CENPK1137D_1833, N1NWI7)

## Metabolites
(2E)-Hexadecenoyl-CoA; 1-MLCL(0:0/16:0/16:0/16:0); 1-palmitoylglycerol 3-phosphate; 2-MLCL(16:0/16:0/16:0/0:0); CDP-DG(12:0/18:1(11Z)); CDP-DG(16:0/16:0); CL(12:0/18:1(11Z)/18:1(9Z)/22:1(11Z)); Coenzyme A; Cytidine monophosphate; Cytidine triphosphate; Glycerol 3-phosphate; Glycerone phosphate; Hydrogen Ion; NADP; NADPH; PA(12:0/18:1(11Z)); PG(12:0/18:1(11Z)); PGP(12:0/18:1(11Z)); Palmityl-CoA; Phosphate; Pyrophosphate; Water